B_xylanisolvens (behzadk/ParaGEM): Amino acids and related molecules
Organism: an organism or community that the file does not name
6 reactions and 4 genes.
The model file names no subsystems; reactions are grouped by the subsystem or pathway that their identifiers have in BiGG, VMH, KEGG or MetaCyc, so a group may be only a fragment of its pathway.

- L-Glutamine + 5-[(5-phospho-1-deoxyribulos-1-ylamino)methylideneamino]-1-(5-phosphoribosyl)imidazole-4-carboxamide -> 5-Amino-1-(5-Phospho-D-ribosyl)imidazole-4-carboxamide + D-erythro-1-(Imidazol-4-yl)glycerol 3-phosphate + L-Glutamate + 2 H+ in the cytosol. Imidazole glycerol 3 phosphate synthase (EC 2.4.2.-, 4.1.3.-, 4.3.2.), encoded by EIY84588_1.
- L-Glutamate + 3-(Imidazol-4-yl)-2-oxopropyl phosphate -> 2-Oxoglutarate + H+ + L-Histidinol phosphate in the cytosol. Histidinol phosphate transaminase (EC 2.6.1.9), encoded by EIY85312_1.
- H2O + 4-Imidazolone-5-propanoate -> N-Formimidoyl-L-glutamate in the cytosol. Imidazolonepropionase (EC 3.5.2, 3.5.2.7), encoded by EIY86247_1.
- H2O + S-Ribosyl-L-homocysteine -> L-Homocysteine + D-Ribose in the cytosol. 5 deoxyribos 5 ylhomocysteinase (EC 4.4.1.21), no gene assigned.
- Reduced thioredoxin + L methionine R oxide -> H2O + L-Methionine + Oxidized thioredoxin in the cytosol. L methionine R oxide reductase  trdrd, encoded by EIY84155_1.
- Hydrogen peroxide + L-Methionine -> H2O + L methionine R oxide in the cytosol. L methionine R oxide  H2O2, encoded by EIY84155_1.

Genes: EIY85312_1, EIY84588_1, EIY86247_1, EIY84155_1